Bacterial secretion system - Streptococcus mutans UA159-FR
KEGG pathway smua03070
Organism: Streptococcus mutans UA159-FR (Prokaryotes > Bacteria > Bacilli > Streptococcus)
Derived from the reference map by orthology, which does not show that the pathway is active here.
Class: Environmental Information Processing > Membrane transport

Gram-negative bacteria secrete a wide range of proteins whose functions include biogenesis of organelles, such as pilli and flagella, nutrient acquisition, virulence, and efflux of drugs and other toxins. Six distinct secretion systems have been shown to mediate protein export through the inner and outer membranes of Gram-negative bacteria. These pathways are highly conserved throughout the Gram-negative bacterial species. In Gram-positive bacteria, secreted proteins are commonly translocated across the single membrane by the Sec pathway or the two-arginine (Tat) pathway.

## Genes
* secA (SMUFR_1601): preprotein translocase subunit SecA [K03070; EC 7.4.2.8]
* secE (SMUFR_1689): preprotein translocase subunit SecE [K03073]
* SMUFR_1397: preprotein translocase subunit SecG [K03075]
* secY (SMUFR_1743): preprotein translocase subunit SecY [K03076]
* ffh (SMUFR_0923): signal recognition particle subunit SRP54 [K03106; EC 3.6.5.4]
* ftsY (SMUFR_0648): fused signal recognition particle receptor [K03110]
* yajC (SMUFR_1557): preprotein translocase subunit YajC [K03210]
* SMUFR_0285: YidC/Oxa1 family membrane protein insertase [K03217]
* yidC (SMUFR_1503): YidC/Oxa1 family membrane protein insertase [K03217]
